One subsystem of unknown_taxon_SEED_model (opencobra/COBRA.papers), a genome-scale metabolic model of Achromobacter insuavis: 9 reactions and 13 genes.
The model file names no subsystems; reactions are grouped by the subsystem or pathway that their identifiers have in BiGG, VMH, KEGG or MetaCyc, so a group may be only a fragment of its pathway.

reaction | equation | compartment | EC | gene rule | PMID
(S)-2-Aceto-2-hydroxybutanoate:NADP+ oxidoreductase (isomerizing) | 2-Aceto-2-hydroxybutanoate ⇌ (R)-3-Hydroxy-3-methyl-2-oxopentanoate | cytosol_0 | 1.1.1.86, 5.4.99.3 | Achromobacter_insuavis_AXX_A__.RAST.CDS.3310 | -
2 3 Dihydroxy 3 methylpentanoate NADP plus oxidoreductase isomerizing | NADP + 2,3-Dihydroxy-3-methylvalerate ⇌ NADPH + H+ + (R)-3-Hydroxy-3-methyl-2-oxopentanoate | cytosol_0 | 1.1.1.86 | Achromobacter_insuavis_AXX_A__.RAST.CDS.3310 | -
L-Valine:pyruvate aminotransferase | Pyruvate + L-Valine ⇌ L-Alanine + 3-Methyl-2-oxobutanoate | cytosol_0 | 2.6.1.66 | Achromobacter_insuavis_AXX_A__.RAST.CDS.826 | -
acetyl CoA 3 methyl 2 oxobutanoate C acetyltransferase thioester hydrolysing carboxymethyl forming | H2O + Acetyl-CoA + 3-Methyl-2-oxobutanoate → CoA + H+ + 2-Isopropylmalate | cytosol_0 | 2.3.3.13, 4.1.3.12 | Achromobacter_insuavis_AXX_A__.RAST.CDS.1588 or Achromobacter_insuavis_AXX_A__.RAST.CDS.2273 | -
2-Isopropylmalate hydro-lyase | 2-Isopropylmalate ⇌ H2O + 2-Isopropylmaleate | cytosol_0 | 4.2.1.33 | (Achromobacter_insuavis_AXX_A__.RAST.CDS.4093 or Achromobacter_insuavis_AXX_A__.RAST.CDS.1842) or (Achromobacter_insuavis_AXX_A__.RAST.CDS.4092 or Achromobacter_insuavis_AXX_A__.RAST.CDS.1843) or ((Achromobacter_insuavis_AXX_A__.RAST.CDS.1843 or Achromobacter_insuavis_AXX_A__.RAST.CDS.4092) and (Achromobacter_insuavis_AXX_A__.RAST.CDS.4093 or Achromobacter_insuavis_AXX_A__.RAST.CDS.1842)) | -
3-Isopropylmalate hydro-lyase | 3-Isopropylmalate ⇌ H2O + 2-Isopropylmaleate | cytosol_0 | 4.2.1.33 | (Achromobacter_insuavis_AXX_A__.RAST.CDS.4093 or Achromobacter_insuavis_AXX_A__.RAST.CDS.1842) or (Achromobacter_insuavis_AXX_A__.RAST.CDS.1843 or Achromobacter_insuavis_AXX_A__.RAST.CDS.4092) or ((Achromobacter_insuavis_AXX_A__.RAST.CDS.4093 or Achromobacter_insuavis_AXX_A__.RAST.CDS.1842) and (Achromobacter_insuavis_AXX_A__.RAST.CDS.4092 or Achromobacter_insuavis_AXX_A__.RAST.CDS.1843)) | -
3-Isopropylmalate:NAD+ oxidoreductase | NAD + 3-Isopropylmalate ⇌ NADH + H+ + 2-isopropyl-3-oxosuccinate | cytosol_0 | 1.1.1.85 | Achromobacter_insuavis_AXX_A__.RAST.CDS.4094 | -
2 3 Dihydroxy 3 methylpentanoate hydro lyase | 2,3-Dihydroxy-3-methylvalerate → H2O + 3MOP | cytosol_0 | 4.2.1.9 | Achromobacter_insuavis_AXX_A__.RAST.CDS.1585 or Achromobacter_insuavis_AXX_A__.RAST.CDS.4316 or Achromobacter_insuavis_AXX_A__.RAST.CDS.2950 or Achromobacter_insuavis_AXX_A__.RAST.CDS.5303 | -
2 3 Dihydroxy 3 methylbutanoate NADP plus oxidoreductase isomerizing | NADP + 2,3-Dihydroxy-isovalerate ⇌ NADPH + H+ + 2-Oxo-3-hydroxyisovalerate | cytosol_0 | 1.1.1.86 | Achromobacter_insuavis_AXX_A__.RAST.CDS.3310 | -

Subsystem: Valine, leucine and isoleucine biosynthesis